One subsystem of Lactobacillus salivarius strain CICC 23174 (Tjmoutinho/Lactobacillus), a genome-scale metabolic model of Ligilactobacillus salivarius: 8 reactions and 10 genes.
The model file names no subsystems; reactions are grouped by the subsystem or pathway that their identifiers have in BiGG, VMH, KEGG or MetaCyc, so a group may be only a fragment of its pathway.

reaction | equation | compartment | EC | gene rule | PMID
(S)-2-Methyl-3-oxopropanoyl-CoA:pyruvate carboxyltransferase | Pyruvate + D-methylmalonyl-CoA ⇌ Oxaloacetate + Propionyl-CoA | cytosol | 2.1.3.1 | 1624__SBML_DOT'SBML_DOT__peg_._241 | -
Malonyl-CoA:pyruvate carboxytransferase | Pyruvate + Malonyl-CoA ⇌ Acetyl-CoA + Oxaloacetate | cytosol | 2.1.3.1 | 1624__SBML_DOT'SBML_DOT__peg_._241 | -
propanoyl-CoA:formate C-propanoyltransferase | CoA + 2-Oxobutyrate ⇌ Formate + Propionyl-CoA | cytosol | 2.3.1.-, 2.3.1.54 | 1624__SBML_DOT'SBML_DOT__peg_._1656 | -
propanoyl-CoA:phosphate propanoyltransferase | Phosphate + Propionyl-CoA ⇌ CoA + Propionyl phosphate | cytosol | 2.3.1.-, 2.3.1.222, 2.3.1.8 | 1624__SBML_DOT'SBML_DOT__peg_._981 | -
ATP:propanoate phosphotransferase | ATP + Propionate ⇌ ADP + Propionyl phosphate | cytosol | 2.7.2.1, 2.7.2.15 | 1624__SBML_DOT'SBML_DOT__peg_._1019 or 1624__SBML_DOT'SBML_DOT__peg_._828 | -
3-oxopropanoate:NADP+ oxidoreductase (CoA-malonylating) | NADP + CoA + 3-Oxopropanoate ⇌ NADPH + H+ + Malonyl-CoA | cytosol | 1.2.1.-, 1.2.1.18, 1.2.1.75 | 1624__SBML_DOT'SBML_DOT__peg_._186 | -
(S)-Methylmalonyl-CoA hydrolase | H2O + D-methylmalonyl-CoA ⇌ CoA + H+ + Methylmalonate | cytosol | 3.1.2.17 | 1624__SBML_DOT'SBML_DOT__peg_._461 | -
2-Hydroxybutyrate:NAD+ oxidoreductase | NAD + 2-Hydroxybutyrate ⇌ NADH + H+ + 2-Oxobutyrate | cytosol | 1.1.1.27 | 1624__SBML_DOT'SBML_DOT__peg_._1463 or 1624__SBML_DOT'SBML_DOT__peg_._565 or 1624__SBML_DOT'SBML_DOT__peg_._784 | -

Genes: 1624__SBML_DOT'SBML_DOT__peg_._241, 1624__SBML_DOT'SBML_DOT__peg_._1656, 1624__SBML_DOT'SBML_DOT__peg_._186, 1624__SBML_DOT'SBML_DOT__peg_._981, 1624__SBML_DOT'SBML_DOT__peg_._1019, 1624__SBML_DOT'SBML_DOT__peg_._828, 1624__SBML_DOT'SBML_DOT__peg_._461, 1624__SBML_DOT'SBML_DOT__peg_._1463, 1624__SBML_DOT'SBML_DOT__peg_._565, 1624__SBML_DOT'SBML_DOT__peg_._784

Subsystem: Propanoate metabolism